Transport, Outer Membrane Porin in an organism or community that the file does not name (part 1 of 2)
Subsystem of 168 (SBRG/bigg_models), a genome-scale metabolic model of an organism or community that the file does not name. It holds 271 reactions and 6 genes.

- (R)-Propane-1,2-diol [extracellular] <=> (R)-Propane-1,2-diol [periplasm]. (R)-Propane-1,2-diol transport via diffusion (extracellular to periplasm), encoded by UTI89_C0282 or UTI89_C1001 or UTI89_C1618 or UTI89_C2497.
- (S)-Propane-1,2-diol [extracellular] <=> (S)-Propane-1,2-diol [periplasm]. (S)-Propane-1,2-diol transport via diffusion (extracellular to periplasm), encoded by UTI89_C0282 or UTI89_C1001 or UTI89_C1618 or UTI89_C2497.
- 2',3'-Cyclic AMP [extracellular] <=> 2',3'-Cyclic AMP [periplasm]. 23cAMP transport via diffusion (extracellular to periplasm), encoded by UTI89_C0282 or UTI89_C1001 or UTI89_C1618 or UTI89_C2497.
- 2',3'-Cyclic CMP [extracellular] <=> 2',3'-Cyclic CMP [periplasm]. 23cCMP transport via diffusion (extracellular to periplasm), encoded by UTI89_C0282 or UTI89_C1001 or UTI89_C1618 or UTI89_C2497.
- 2',3'-Cyclic GMP [extracellular] <=> 2',3'-Cyclic GMP [periplasm]. 23cGMP transport via diffusion (extracellular to periplasm), encoded by UTI89_C0282 or UTI89_C1001 or UTI89_C1618 or UTI89_C2497.
- 2',3'-Cyclic UMP [extracellular] <=> 2',3'-Cyclic UMP [periplasm]. 23cUMP transport via diffusion (extracellular to periplasm), encoded by UTI89_C0282 or UTI89_C1001 or UTI89_C1618 or UTI89_C2497.
- 2,3-diaminopropionate [extracellular] <=> 2,3-diaminopropionate [periplasm]. 2,3-diaminopropionate transport via diffusion, encoded by UTI89_C0282 or UTI89_C1001 or UTI89_C1618 or UTI89_C2497.
- meso-2,6-Diaminoheptanedioate [extracellular] <=> meso-2,6-Diaminoheptanedioate [periplasm]. Meso-2,6-Diaminoheptanedioate transport via diffusion (extracellular to periplasm), encoded by UTI89_C0282 or UTI89_C1001 or UTI89_C1618 or UTI89_C2497.
- 3,4-Dihydroxyphenylacetaldehyde [extracellular] <=> 3,4-Dihydroxyphenylacetaldehyde [periplasm]. Dihydroxyphenylacetaldehyde transport via diffusion (extracellular to periplasm), encoded by UTI89_C0282 or UTI89_C1001 or UTI89_C1618 or UTI89_C2497.
- 3'-AMP [extracellular] <=> 3'-AMP [periplasm]. 3AMP transport via diffusion (extracellular to periplasm), encoded by UTI89_C0282 or UTI89_C1001 or UTI89_C1618 or UTI89_C2497.
- 3'-cmp [extracellular] <=> 3'-cmp [periplasm]. 3CMP transport via diffusion (extracellular to periplasm), encoded by UTI89_C0282 or UTI89_C1001 or UTI89_C1618 or UTI89_C2497.
- 3'-GMP [extracellular] <=> 3'-GMP [periplasm]. 3GMP transport via diffusion (extracellular to periplasm), encoded by UTI89_C1001 or UTI89_C1618 or UTI89_C2497 or UTI89_C0282.
- 3-Hydroxypropanoate [extracellular] <=> 3-Hydroxypropanoate [periplasm]. 3-hydroxypropionate transport via diffusion (extracellular to periplasm), encoded by UTI89_C1618 or UTI89_C1001 or UTI89_C2497 or UTI89_C0282.
- L-alanine-D-glutamate-meso-2,6-diaminoheptanedioate [extracellular] <=> L-alanine-D-glutamate-meso-2,6-diaminoheptanedioate [periplasm]. LalaDgluMdap (tripeptide) transport via diffusion (extracellular to periplasm), encoded by UTI89_C0282 or UTI89_C1001 or UTI89_C1618 or UTI89_C2497.
- 3'-UMP [extracellular] <=> 3'-UMP [periplasm]. 3UMP transport via diffusion (extracellular to periplasm), encoded by UTI89_C0282 or UTI89_C1001 or UTI89_C1618 or UTI89_C2497.
- 4-Hydroxyphenylacetaldehyde [extracellular] <=> 4-Hydroxyphenylacetaldehyde [periplasm]. 4-hydroxyphenylacetaldehyde transport via diffusion (extracellular to periplasm), encoded by UTI89_C0282 or UTI89_C1001 or UTI89_C1618 or UTI89_C2497.
- L-alanine-D-glutamate-meso-2,6-diaminoheptanedioate-D-alanine [extracellular] <=> L-alanine-D-glutamate-meso-2,6-diaminoheptanedioate-D-alanine [periplasm]. LalaDgluMdapDala (pentapeptide) transport via diffusion (extracellular to periplasm), encoded by UTI89_C0282 or UTI89_C1001 or UTI89_C1618 or UTI89_C2497.
- 5-Dehydro-D-gluconate [extracellular] <=> 5-Dehydro-D-gluconate [periplasm]. 5-Dehydro-D-gluconate transport via diffusion (extracellular to periplasm), encoded by UTI89_C0282 or UTI89_C1001 or UTI89_C2497 or UTI89_C1618.
- 5-Methylthio-D-ribose [extracellular] <=> 5-Methylthio-D-ribose [periplasm]. 5-Methylthio-D-ribose transport via proton diffusion (extracellular to periplasm), encoded by UTI89_C1618 or UTI89_C1001 or UTI89_C2497 or UTI89_C0282.
- 4-Aminobutanoate [extracellular] <=> 4-Aminobutanoate [periplasm]. 4-aminobutyrate transport via diffusion (extracellular to periplasm), encoded by UTI89_C0282 or UTI89_C1001 or UTI89_C1618 or UTI89_C2497.
- Acetoacetate [extracellular] <=> Acetoacetate [periplasm]. Acetoacetate transport via diffusion (extracellular to periplasm), encoded by UTI89_C0282 or UTI89_C1001 or UTI89_C1618 or UTI89_C2497.
- Acetaldehyde [extracellular] <=> Acetaldehyde [periplasm]. Acetaldehyde transport via diffusion (extracellular to periplasm), encoded by UTI89_C0282 or UTI89_C1001 or UTI89_C1618 or UTI89_C2497.
- N-Acetyl-D-galactosamine 1-phosphate [extracellular] <=> N-Acetyl-D-galactosamine 1-phosphate [periplasm]. N-acetyl-D-galactosamine 1-phosphate transport via diffusion (extracellular to periplasm), encoded by UTI89_C0282 or UTI89_C1001 or UTI89_C1618 or UTI89_C2497.
- N-Acetyl-D-galactosamine [extracellular] <=> N-Acetyl-D-galactosamine [periplasm]. N-acetyl-D-galactosamine transport via diffusion (extracellular to periplasm), encoded by UTI89_C0282 or UTI89_C1001 or UTI89_C1618 or UTI89_C2497.
- N-Acetyl-D-glucosamine 1-phosphate [extracellular] <=> N-Acetyl-D-glucosamine 1-phosphate [periplasm]. N-acetyl-D-glucosamine 1-phosphate transport via diffusion (extracellular to periplasm), encoded by UTI89_C0282 or UTI89_C1001 or UTI89_C1618 or UTI89_C2497.
- Acetate [extracellular] <=> Acetate [periplasm]. Acetate transport via diffusion (extracellular to periplasm), encoded by UTI89_C0282 or UTI89_C1001 or UTI89_C1618 or UTI89_C2497.
- N-Acetyl-D-glucosamine [extracellular] <=> N-Acetyl-D-glucosamine [periplasm]. N-Acetyl-D-glucosamine transport via diffusion (extracellular to periplasm), encoded by UTI89_C0282 or UTI89_C1001 or UTI89_C1618 or UTI89_C2497.
- N-Acetyl-D-mannosamine [extracellular] <=> N-Acetyl-D-mannosamine [periplasm]. N-acetyl-D-mannosamine transport via diffusion (extracellular to periplasm), encoded by UTI89_C0282 or UTI89_C1001 or UTI89_C1618 or UTI89_C2497.
- N-Acetylmuramate [extracellular] => N-Acetylmuramate [periplasm]. N-acetylmuramate transport via diffusion (extracellular to periplasm), encoded by UTI89_C0282 or UTI89_C1001 or UTI89_C1618 or UTI89_C2497.
- O-Acetyl-L-serine [extracellular] <=> O-Acetyl-L-serine [periplasm]. O-Acetyl-L-serine transport via diffusion (extracellular to periplasm), encoded by UTI89_C1618 or UTI89_C2497 or UTI89_C0282 or UTI89_C1001.
- Adenine [extracellular] <=> Adenine [periplasm]. Adenine transport via diffusion (extracellular to periplasm), encoded by UTI89_C0282 or UTI89_C1001 or UTI89_C1618 or UTI89_C2497.
- Agmatine [extracellular] <=> Agmatine [periplasm]. Agmatine transport via diffusion (extracellular to periplasm), encoded by UTI89_C0282 or UTI89_C1001 or UTI89_C1618 or UTI89_C2497.
- 2-Oxoglutarate [extracellular] <=> 2-Oxoglutarate [periplasm]. Alpha-ketoglutarate transport via diffusion (extracellular to periplasm), encoded by UTI89_C0282 or UTI89_C1001 or UTI89_C1618 or UTI89_C2497.
- D-Alanyl-D-alanine [extracellular] <=> D-Alanyl-D-alanine [periplasm]. D-alanyl-D-alanine (DalaDala) transport via diffusion (extracellular to periplasm), encoded by UTI89_C0282 or UTI89_C1001 or UTI89_C1618 or UTI89_C2497.
- L-Alanine [extracellular] <=> L-Alanine [periplasm]. L-alanine transport via diffusion (extracellular to periplasm), encoded by UTI89_C0282 or UTI89_C1001 or UTI89_C1618 or UTI89_C2497.
- Allantoin [extracellular] <=> Allantoin [periplasm]. Allantoin transport via diffusion (extracellular to periplasm), encoded by UTI89_C0282 or UTI89_C1001 or UTI89_C1618 or UTI89_C2497.
- D-Allose [extracellular] <=> D-Allose [periplasm]. Allose transport via diffusion (extracellular to periplasm), encoded by UTI89_C0282 or UTI89_C1001 or UTI89_C1618 or UTI89_C2497.
- AMP [extracellular] <=> AMP [periplasm]. AMP transport via diffusion (extracellular to periplasm), encoded by UTI89_C2497 or UTI89_C1001 or UTI89_C1618 or UTI89_C0282.
- N-Acetyl-D-glucosamine(anhydrous)N-Acetylmuramic acid [extracellular] <=> N-Acetyl-D-glucosamine(anhydrous)N-Acetylmuramic acid [periplasm]. GlcNAc-anhMurNAc transport via diffusion (extracellular to periplasm), encoded by UTI89_C0282 or UTI89_C1001 or UTI89_C1618 or UTI89_C2497.
- Arbutin [extracellular] => Arbutin [periplasm]. Arbutin transport via diffusion (extracellular to periplasm), encoded by UTI89_C2497 or UTI89_C1618 or UTI89_C0282 or UTI89_C1001.
- L-Arabinose [extracellular] <=> L-Arabinose [periplasm]. L-arabinose transport via diffusion (extracellular to periplasm), encoded by UTI89_C0282 or UTI89_C1001 or UTI89_C1618 or UTI89_C2497.
- L-Arginine [extracellular] <=> L-Arginine [periplasm]. L-arginine transport via diffusion (extracellular to periplasm), encoded by UTI89_C0282 or UTI89_C1001 or UTI89_C1618 or UTI89_C2497.
- L-Ascorbate [extracellular] <=> L-Ascorbate [periplasm]. L-ascorbate transport via diffusion (extracellular to periplasm), encoded by UTI89_C0282 or UTI89_C1001 or UTI89_C1618 or UTI89_C2497.
- L-Asparagine [extracellular] <=> L-Asparagine [periplasm]. L-asparagine transport via diffusion (extracellular to periplasm), encoded by UTI89_C0282 or UTI89_C1001 or UTI89_C1618 or UTI89_C2497.
- arsenite [extracellular] <=> arsenite [periplasm]. Arsenite transport via diffusion (extracellular to periplasm), encoded by UTI89_C0282 or UTI89_C1001 or UTI89_C1618 or UTI89_C2497.
- L-Aspartate [extracellular] <=> L-Aspartate [periplasm]. L-aspartate transport via diffusion (extracellular to periplasm), encoded by UTI89_C0282 or UTI89_C1001 or UTI89_C1618 or UTI89_C2497.
- beta-Alanine [extracellular] <=> beta-Alanine [periplasm]. Beta-alanine transport via diffusion (extracellular to periplasm), encoded by UTI89_C0282 or UTI89_C1001 or UTI89_C1618 or UTI89_C2497.
- Biotin [extracellular] <=> Biotin [periplasm]. Biotin transport via diffusion (extracellular to periplasm), encoded by UTI89_C2497 or UTI89_C1618 or UTI89_C0282 or UTI89_C1001.
- butanesulfonate [extracellular] <=> butanesulfonate [periplasm]. Butanesulfonate transport via diffusion (extracellular to periplasm), encoded by UTI89_C0282 or UTI89_C1001 or UTI89_C1618 or UTI89_C2497.
- Butyrate (n-C4:0) [extracellular] <=> Butyrate (n-C4:0) [periplasm]. Butyrate transport via diffusion (extracellular to periplasm), encoded by UTI89_C0282 or UTI89_C1001 or UTI89_C1618 or UTI89_C2497.
- Calcium [extracellular] <=> Calcium [periplasm]. Calcium (Ca+2) transport via diffusion (extracellular to periplasm) (EC 3.6.3.8), encoded by UTI89_C0282 or UTI89_C1001 or UTI89_C1618 or UTI89_C2497.
- Cadmium [extracellular] <=> Cadmium [periplasm]. Cadmium (Cd+2) transport via diffusion (extracellular to periplasm), encoded by UTI89_C0282 or UTI89_C1001 or UTI89_C1618 or UTI89_C2497.
- Cys-Gly [extracellular] <=> Cys-Gly [periplasm]. L-Cysteinylglycine transport via diffusion (extracellular to periplasm), encoded by UTI89_C0282 or UTI89_C1001 or UTI89_C1618 or UTI89_C2497.
- Choline [extracellular] <=> Choline [periplasm]. Choline transport via diffusion (extracellular to periplasm), encoded by UTI89_C0282 or UTI89_C1001 or UTI89_C1618 or UTI89_C2497.
- N,N'-diacetylchitobiose [extracellular] <=> N,N'-diacetylchitobiose [periplasm]. Chitobiose transport via diffusion (extracellular to periplasm), encoded by UTI89_C2497 or UTI89_C1001 or UTI89_C1618 or UTI89_C0282.
- Citrate [extracellular] <=> Citrate [periplasm]. Citrate transport via diffusion (extracellular to periplasm), encoded by UTI89_C0282 or UTI89_C1001 or UTI89_C1618 or UTI89_C2497.
- Chloride [extracellular] <=> Chloride [periplasm]. Chloride (Cl-1) transport via diffusion (extracellular to periplasm), encoded by UTI89_C0282 or UTI89_C1001 or UTI89_C1618 or UTI89_C2497.
- CMP [extracellular] <=> CMP [periplasm]. CMP transport via diffusion (extracellular to periplasm), encoded by UTI89_C0282 or UTI89_C1001 or UTI89_C1618 or UTI89_C2497.
- Chloramphenicol [extracellular] <=> Chloramphenicol [periplasm]. Chloramphenicol transport via diffusion (extracellular to periplasm), encoded by UTI89_C1618 or UTI89_C2497 or UTI89_C1001 or UTI89_C0282.
- CO2 [extracellular] <=> CO2 [periplasm]. CO2 transport via diffusion (extracellular to periplasm), encoded by UTI89_C0282 or UTI89_C1001 or UTI89_C1618 or UTI89_C2497.
- Co2+ [extracellular] <=> Co2+ [periplasm]. Cobalt (Co+2) transport via diffusion (extracellular to periplasm), encoded by UTI89_C0282 or UTI89_C1001 or UTI89_C1618 or UTI89_C2497.
- D-Carnitine [extracellular] <=> D-Carnitine [periplasm]. D-carnitine transport via diffusion (extracellular to periplasm), encoded by UTI89_C1618 or UTI89_C2497 or UTI89_C1001 or UTI89_C0282.
- L-Carnitine [extracellular] <=> L-Carnitine [periplasm]. L-carnitine transport via diffusion (extracellular to periplasm), encoded by UTI89_C0282 or UTI89_C1001 or UTI89_C1618 or UTI89_C2497.
- Cytosine [extracellular] <=> Cytosine [periplasm]. Cytosine transport via diffusion (extracellular to periplasm), encoded by UTI89_C0282 or UTI89_C1001 or UTI89_C1618 or UTI89_C2497.
- Cu2+ [extracellular] <=> Cu2+ [periplasm]. Copper (Cu+2) transport via diffusion (extracellular to periplasm), encoded by UTI89_C2497 or UTI89_C0282 or UTI89_C1001 or UTI89_C1618.
- Cu+ [extracellular] <=> Cu+ [periplasm]. Copper (Cu+1) transport via diffusion (extracellular to periplasm), encoded by UTI89_C0282 or UTI89_C1001 or UTI89_C1618 or UTI89_C2497.
- Hydrogen cyanide [extracellular] <=> Hydrogen cyanide [periplasm]. Cyanide transport via diffusion (extracellular to periplasm), encoded by UTI89_C0282 or UTI89_C1001 or UTI89_C1618 or UTI89_C2497.
- Cyanate [extracellular] <=> Cyanate [periplasm]. Cyanate transport via diffusion (extracellular to periplasm), encoded by UTI89_C0282 or UTI89_C1001 or UTI89_C1618 or UTI89_C2497.
- D-Cysteine [extracellular] <=> D-Cysteine [periplasm]. D-cysteine transport via diffusion (extracellular to periplasm), encoded by UTI89_C0282 or UTI89_C1001 or UTI89_C1618 or UTI89_C2497.
- L-Cysteine [extracellular] <=> L-Cysteine [periplasm]. L-cysteine transport via diffusion (extracellular to periplasm), encoded by UTI89_C0282 or UTI89_C1001 or UTI89_C1618 or UTI89_C2497.
- Cytidine [extracellular] <=> Cytidine [periplasm]. Cytidine transport via diffusion (extracellular to periplasm), encoded by UTI89_C0282 or UTI89_C1001 or UTI89_C1618 or UTI89_C2497.
- D-Lactate [extracellular] <=> D-Lactate [periplasm]. D-LACtex, encoded by UTI89_C0282 or UTI89_C1001 or UTI89_C1618 or UTI89_C2497.
- D-Alanine [extracellular] <=> D-Alanine [periplasm]. D-Alanine transport via diffusion (extracellular to periplasm), encoded by UTI89_C0282 or UTI89_C1001 or UTI89_C1618 or UTI89_C2497.
- dAMP [extracellular] <=> dAMP [periplasm]. DAMP transport via diffusion (extracellular to periplasm), encoded by UTI89_C0282 or UTI89_C1001 or UTI89_C1618 or UTI89_C2497.
- 1,5-Diaminopentane [extracellular] <=> 1,5-Diaminopentane [periplasm]. 1,5-Diaminopentane transport via diffusion (extracellular to periplasm), encoded by UTI89_C0282 or UTI89_C1001 or UTI89_C1618 or UTI89_C2497.
- Decanoate (n-C10:0) [extracellular] <=> Decanoate (n-C10:0) [periplasm]. Decanoate transport via diffusion (extracellular to periplasm), encoded by UTI89_C0282 or UTI89_C1001 or UTI89_C1618 or UTI89_C2497.
- dCMP [extracellular] <=> dCMP [periplasm]. DCMP transport via diffusion (extracellular to periplasm), encoded by UTI89_C0282 or UTI89_C1001 or UTI89_C1618 or UTI89_C2497.
- 2-Dehydro-3-deoxy-D-gluconate [extracellular] <=> 2-Dehydro-3-deoxy-D-gluconate [periplasm]. 2-dehydro-3-deoxy-D-gluconate transport via diffusion (extracellular to periplasm), encoded by UTI89_C1001 or UTI89_C1618 or UTI89_C2497 or UTI89_C0282.
- dGMP [extracellular] <=> dGMP [periplasm]. DGMP transport via diffusion (extracellular to periplasm), encoded by UTI89_C0282 or UTI89_C1001 or UTI89_C1618 or UTI89_C2497.
- Deoxyguanosine [extracellular] <=> Deoxyguanosine [periplasm]. Deoxyguanosine transport via diffusion (extracellular to periplasm), encoded by UTI89_C0282 or UTI89_C1001 or UTI89_C1618 or UTI89_C2497.
- Dihydroxyacetone [extracellular] <=> Dihydroxyacetone [periplasm]. Dihydroxyacetone transport via diffusion (extracellular to periplasm), encoded by UTI89_C0282 or UTI89_C1001 or UTI89_C1618 or UTI89_C2497.
- dIMP [extracellular] <=> dIMP [periplasm]. DIMP transport via diffusion (extracellular to periplasm), encoded by UTI89_C0282 or UTI89_C1001 or UTI89_C1618 or UTI89_C2497.
- Deoxyinosine [extracellular] <=> Deoxyinosine [periplasm]. Deoxyinosine transport via diffusion (extracellular to periplasm), encoded by UTI89_C0282 or UTI89_C1001 or UTI89_C1618 or UTI89_C2497.
- Dimethyl sulfoxide [extracellular] <=> Dimethyl sulfoxide [periplasm]. Dimethyl sulfoxide transport via diffusion (extracellular to periplasm), encoded by UTI89_C0282 or UTI89_C1001 or UTI89_C1618 or UTI89_C2497.
- Dimethyl sulfide [extracellular] <=> Dimethyl sulfide [periplasm]. Dimethyl sulfide transport via diffusion (extracellular to periplasm), encoded by UTI89_C0282 or UTI89_C1001 or UTI89_C1618 or UTI89_C2497.
- Dopamine [extracellular] <=> Dopamine [periplasm]. Dopamine transport via diffusion (extracellular to periplasm), encoded by UTI89_C0282 or UTI89_C1001 or UTI89_C1618 or UTI89_C2497.
- doxorubicin [extracellular] <=> doxorubicin [periplasm]. Doxorubicin transport via diffusion (extracellular to periplasm), encoded by UTI89_C1618 or UTI89_C2497 or UTI89_C1001 or UTI89_C0282.
- D-Serine [extracellular] <=> D-Serine [periplasm]. D-serine transport via diffusion (extracellular to periplasm), encoded by UTI89_C0282 or UTI89_C1001 or UTI89_C1618 or UTI89_C2497.
- dTMP [extracellular] <=> dTMP [periplasm]. DTMP transport via diffusion (extracellular to periplasm), encoded by UTI89_C0282 or UTI89_C1001 or UTI89_C1618 or UTI89_C2497.
- dUMP [extracellular] <=> dUMP [periplasm]. DUMP transport via diffusion (extracellular to periplasm), encoded by UTI89_C0282 or UTI89_C1001 or UTI89_C1618 or UTI89_C2497.
- Ethanolamine [extracellular] <=> Ethanolamine [periplasm]. Ethanolamine transport via diffusion (extracellular), encoded by UTI89_C0282 or UTI89_C1001 or UTI89_C1618 or UTI89_C2497.
- ethanesulfonate [extracellular] <=> ethanesulfonate [periplasm]. Ethanesulfonate transport via diffusion (extracellular to periplasm), encoded by UTI89_C0282 or UTI89_C1001 or UTI89_C1618 or UTI89_C2497.
- Ethanol [extracellular] <=> Ethanol [periplasm]. Ethanol transport via diffusion (extracellular to periplasm), encoded by UTI89_C0282 or UTI89_C1001 or UTI89_C1618 or UTI89_C2497.
- D-Fructose 6-phosphate [extracellular] <=> D-Fructose 6-phosphate [periplasm]. Fructose 6-phosphate transport via diffusion (extracellular to periplasm), encoded by UTI89_C0282 or UTI89_C1001 or UTI89_C1618 or UTI89_C2497.
- Formaldehyde [extracellular] <=> Formaldehyde [periplasm]. Formaldehyde transport via diffusion (extracellular to periplasm), encoded by UTI89_C0282 or UTI89_C1001 or UTI89_C1618 or UTI89_C2497.
- Fe2+ [extracellular] <=> Fe2+ [periplasm]. Iron (II) transport via diffusion (extracellular to periplasm), encoded by UTI89_C0282 or UTI89_C1001 or UTI89_C1618 or UTI89_C2497.
- Fe3+ [extracellular] <=> Fe3+ [periplasm]. Iron (III) transport via diffusion (extracellular to periplasm), encoded by UTI89_C0282 or UTI89_C1001 or UTI89_C1618 or UTI89_C2497.
- Formate [extracellular] <=> Formate [periplasm]. Formate transport via diffusion (extracellular to periplasm), encoded by UTI89_C0282 or UTI89_C1001 or UTI89_C1618 or UTI89_C2497.
- fructoselysine [extracellular] <=> fructoselysine [periplasm]. Fructoselysine transporter via diffusion (extracellular), encoded by UTI89_C0282 or UTI89_C1001 or UTI89_C1618 or UTI89_C2497.
- D-Fructuronate [extracellular] <=> D-Fructuronate [periplasm]. D-fructuronate transport via diffusion (extracellular), encoded by UTI89_C0282 or UTI89_C1001 or UTI89_C1618 or UTI89_C2497.
- D-Fructose [extracellular] <=> D-Fructose [periplasm]. D-fructose transport via diffusion (extracellular to periplasm), encoded by UTI89_C0282 or UTI89_C1001 or UTI89_C1618 or UTI89_C2497.
- L-Fucose [extracellular] <=> L-Fucose [periplasm]. L-fucose transport via diffusion (extracellular to periplasm), encoded by UTI89_C0282 or UTI89_C1001 or UTI89_C1618 or UTI89_C2497.
- Fumarate [extracellular] <=> Fumarate [periplasm]. Fumarate transport via diffusion (extracellular to periplasm), encoded by UTI89_C0282 or UTI89_C1001 or UTI89_C1618 or UTI89_C2497.
- fusidic acid [extracellular] <=> fusidic acid [periplasm]. Fusidic acid transport via diffusion (extracellular to periplasm), encoded by UTI89_C1618 or UTI89_C2497 or UTI89_C1001 or UTI89_C0282.
- D-Glucose 1-phosphate [extracellular] <=> D-Glucose 1-phosphate [periplasm]. D-glucose 1-phosphate transport via diffusion, encoded by UTI89_C0282 or UTI89_C1001 or UTI89_C1618 or UTI89_C2497.
- sn-Glycero-3-phosphocholine [extracellular] <=> sn-Glycero-3-phosphocholine [periplasm]. Glycero-3-phosphocholine transport via diffusion (extracellular to periplasm), encoded by UTI89_C0282 or UTI89_C1001 or UTI89_C1618 or UTI89_C2497.
- sn-Glycero-3-phosphoethanolamine [extracellular] <=> sn-Glycero-3-phosphoethanolamine [periplasm]. Glycero-3-phosphoethanolamine transport via diffusion (extracellular to periplasm), encoded by UTI89_C1001 or UTI89_C1618 or UTI89_C2497 or UTI89_C0282.
- Glycerophosphoglycerol [extracellular] <=> Glycerophosphoglycerol [periplasm]. Glycerophoglycerol transport via diffusion (extracellular to periplasm), encoded by UTI89_C0282 or UTI89_C1001 or UTI89_C1618 or UTI89_C2497.
- sn-Glycero-3-phospho-1-inositol [extracellular] <=> sn-Glycero-3-phospho-1-inositol [periplasm]. Glycero-3-phospho-1-inositol transport via diffusion (extracellular to periplasm), encoded by UTI89_C0282 or UTI89_C1001 or UTI89_C1618 or UTI89_C2497.
- Glycerophosphoserine [extracellular] <=> Glycerophosphoserine [periplasm]. Glycerophosphserine transport via diffusion (extracellular to periplasm), encoded by UTI89_C0282 or UTI89_C1001 or UTI89_C1618 or UTI89_C2497.
- D-Glucose 6-phosphate [extracellular] <=> D-Glucose 6-phosphate [periplasm]. Glucose 6-phosphate transport via diffusion (extracellular to periplasm), encoded by UTI89_C0282 or UTI89_C1001 or UTI89_C1618 or UTI89_C2497.
- alpha-D-Galactose 1-phosphate [extracellular] <=> alpha-D-Galactose 1-phosphate [periplasm]. D-galactose 1-phosphate transport via diffusion (extracellular to periplasm), encoded by UTI89_C0282 or UTI89_C1001 or UTI89_C1618 or UTI89_C2497.
- beta D-Galactose [extracellular] <=> beta D-Galactose [periplasm]. Beta D-galactose transport via diffusion (extracellular to periplasm), encoded by UTI89_C0282 or UTI89_C1001 or UTI89_C1618 or UTI89_C2497.
- L-Galactonate [extracellular] <=> L-Galactonate [periplasm]. L-galactonate transport via diffusion (extracellular to periplasm), encoded by UTI89_C2497 or UTI89_C1618 or UTI89_C1001 or UTI89_C0282.
- D-Galactonate [extracellular] <=> D-Galactonate [periplasm]. D-galactonate transport via diffusion (extracellular to periplasm), encoded by UTI89_C0282 or UTI89_C1001 or UTI89_C1618 or UTI89_C2497.
- D-Galactarate [extracellular] <=> D-Galactarate [periplasm]. D-galactarte transport via diffusion (extracellular to periplasm), encoded by UTI89_C0282 or UTI89_C1001 or UTI89_C1618 or UTI89_C2497.
- Galactitol [extracellular] <=> Galactitol [periplasm]. Galactitol transport via diffusion (extracellular to periplasm), encoded by UTI89_C0282 or UTI89_C1001 or UTI89_C1618 or UTI89_C2497.
- D-Galacturonate [extracellular] <=> D-Galacturonate [periplasm]. D-galacturonate transport via diffusion (extracellular to periplasm), encoded by UTI89_C0282 or UTI89_C1001 or UTI89_C1618 or UTI89_C2497.
- D-Galactose [extracellular] <=> D-Galactose [periplasm]. D-galactose transport via diffusion (extracellular to periplasm), encoded by UTI89_C0282 or UTI89_C1001 or UTI89_C1618 or UTI89_C2497.
- D-Glucosamine 6-phosphate [extracellular] <=> D-Glucosamine 6-phosphate [periplasm]. D-glucosamine 6-phosphate transport via diffusion (extracellular to periplasm), encoded by UTI89_C0282 or UTI89_C1001 or UTI89_C1618 or UTI89_C2497.
- D-Glucosamine [extracellular] <=> D-Glucosamine [periplasm]. D-glucosamine transport via diffusion (extracellular to periplasm), encoded by UTI89_C0282 or UTI89_C1001 or UTI89_C1618 or UTI89_C2497.
- gamma-butyrobetaine [extracellular] <=> gamma-butyrobetaine [periplasm]. Gamma-butyrobetaine transport via diffusion (extracellular to periplasm), encoded by UTI89_C0282 or UTI89_C1001 or UTI89_C1618 or UTI89_C2497.
- GDP [extracellular] <=> GDP [periplasm]. GDP transport via diffusion (extracellular to periplasm), encoded by UTI89_C1618 or UTI89_C2497 or UTI89_C1001 or UTI89_C0282.
- D-Gluconate [extracellular] <=> D-Gluconate [periplasm]. D-gluconate transport via diffusion (extracellular to periplasm), encoded by UTI89_C0282 or UTI89_C1001 or UTI89_C1618 or UTI89_C2497.
- D-Glucarate [extracellular] <=> D-Glucarate [periplasm]. D-glucarate transport via diffusion (extracellular to periplasm), encoded by UTI89_C0282 or UTI89_C1001 or UTI89_C1618 or UTI89_C2497.
- D-Glucuronate 1-phosphate [extracellular] <=> D-Glucuronate 1-phosphate [periplasm]. D-glucuronate 1-phosphate transport via diffusion (extracellular to periplasm), encoded by UTI89_C0282 or UTI89_C1001 or UTI89_C1618 or UTI89_C2497.
- D-Glucuronate [extracellular] <=> D-Glucuronate [periplasm]. D-glucuronat transport via diffusion (extracellular to periplasm), encoded by UTI89_C0282 or UTI89_C1001 or UTI89_C1618 or UTI89_C2497.
- D-Glucose [extracellular] <=> D-Glucose [periplasm]. Glucose transport via diffusion (extracellular to periplasm), encoded by UTI89_C0282 or UTI89_C1001 or UTI89_C1618 or UTI89_C2497.
- L-Glutamine [extracellular] <=> L-Glutamine [periplasm]. L-glutamine transport via diffusion (extracellular to periplasm), encoded by UTI89_C0282 or UTI89_C1001 or UTI89_C1618 or UTI89_C2497.
- L-Glutamate [extracellular] <=> L-Glutamate [periplasm]. L-glutamate transport via diffusion (extracellular to periplasm), encoded by UTI89_C0282 or UTI89_C1001 or UTI89_C1618 or UTI89_C2497.
- D-Glyceraldehyde [extracellular] <=> D-Glyceraldehyde [periplasm]. Glyceraldehyde transport via diffusion (extracellular to periplasm), encoded by UTI89_C0282 or UTI89_C1001 or UTI89_C1618 or UTI89_C2497.
- Glycine betaine [extracellular] <=> Glycine betaine [periplasm]. Glycine betaine transport via diffusion (extracellular to periplasm), encoded by UTI89_C0282 or UTI89_C1001 or UTI89_C1618 or UTI89_C2497.
- Glycerol 2-phosphate [extracellular] <=> Glycerol 2-phosphate [periplasm]. Glycerol-2-phosphate transport via diffusion (extracellular to periplasm), encoded by UTI89_C2497 or UTI89_C0282 or UTI89_C1001 or UTI89_C1618.